Organism: Homo sapiens
Category: Metabolite Pathway / Metabolic

Description
A triglyceride (TG, triacylglycerol, TAG, or triacylglyceride) is an ester derived from glycerol and three fatty acids. Triglycerides are the main constituents of body fat in humans and other animals, as well as vegetable fat. They are also present in the blood to enable the bidirectional transference of adipose fat and blood glucose from the liver, and are a major component of human skin oils. (Wikipedia) De novo biosynthesis of triglycerides is also known as the phosphatidic acid pathway, and it is mainly associated with the liver and adipose tissue. All membrane-localized enzymes are coloured dark green in the image. First, dihydroxyacetone phosphate (or glycerone phosphate) from glycolysis is used by the cytosolic enzyme glycerol-3-phosphate dehydrogenase [NAD(+)] to synthesize sn-glycerol 3-phosphate. Second, the mitochondrial outer membrane enzyme glycerol-3-phosphate acyltransferase esterifies an acyl-group to the sn-1 position of sn-glycerol 3-phosphate to form 1-acyl-sn-glycerol 3-phosphate (lysophosphatidic acid or LPA). The next three steps are localized to the endoplasmic reticulum membrane. The enzyme 1-acyl-sn-glycerol-3-phosphate acyltransferase converts LPA into phosphatidic acid (1,2-diacyl-sn-glycerol 3-phosphate) by esterifying an acyl-group to the sn-2 position of the glycerol backbone. Next, magnesium-dependent phosphatidate phosphatase catalyzes the conversion of phosphatidic acid into diacylglycerol. Last, the enzyme diacylglycerol O-acyltransferase synthesizes triacylglycerol from diacylglycerol and a fatty acyl-CoA.

Reactions
1. NADH + Dihydroxyacetone phosphate + Hydrogen Ion => NAD + Glycerol 3-phosphate; catalysed by Glycerol-3-phosphate dehydrogenase [NAD(+)], cytoplasmic (GPD1)
2. Oleoyl-CoA + Glycerol 3-phosphate => Coenzyme A + LPA(18:1(9Z)/0:0); catalysed by Glycerol-3-phosphate acyltransferase 1, mitochondrial (GPAM)
3. LPA(18:1(9Z)/0:0) + Erucoyl-CoA => Coenzyme A + PA(18:1(9Z)/22:1(13Z)); catalysed by 1-acyl-sn-glycerol-3-phosphate acyltransferase alpha (AGPAT1)
4. Water + PA(18:1(9Z)/22:1(13Z)) => DG(18:1(9Z)/22:1(13Z)/0:0) + Phosphate; catalysed by Phosphatidate phosphatase LPIN1 (LPIN1)
5. DG(18:1(9Z)/22:1(13Z)/0:0) + Meadoyl-CoA => Coenzyme A + TG(18:1(9Z)/22:1(13Z)/20:3(5Z,8Z,11Z)); catalysed by Diacylglycerol O-acyltransferase 1 (DGAT1)

Linked pathways
Glycolysis via Dihydroxyacetone phosphate

Proteins
Glycerol-3-phosphate acyltransferase 1, mitochondrial (GPAM, Q9HCL2); Glycerol-3-phosphate dehydrogenase [NAD(+)], cytoplasmic (GPD1, P21695); 1-acyl-sn-glycerol-3-phosphate acyltransferase alpha (AGPAT1, Q99943); Diacylglycerol O-acyltransferase 1 (DGAT1, O75907); Phosphatidate phosphatase LPIN1 (LPIN1, Q14693)

Metabolites
Coenzyme A; DG(18:1(9Z)/22:1(13Z)/0:0); Dihydroxyacetone phosphate; Erucoyl-CoA; Glycerol 3-phosphate; Hydrogen Ion; LPA(18:1(9Z)/0:0); Meadoyl-CoA; NAD; NADH; Oleoyl-CoA; PA(18:1(9Z)/22:1(13Z)); Phosphate; TG(18:1(9Z)/22:1(13Z)/20:3(5Z,8Z,11Z)); Water

References
PMID 18238778, PMID 21873652, PMID 16214399, PMID 8944226, PMID 24549054, PMID 7772607, PMID 14702039, PMID 17974005

Pathway: De Novo Triacylglycerol Biosynthesis TG(18:1(9Z)/22:1(13Z)/20:3(5Z,8Z,11Z)) (SMP0022334, PW023209)